Oxidative phosphorylation - Curtobacterium sp. SGAir0471
KEGG pathway cug00190
Organism: Curtobacterium sp. SGAir0471 (Prokaryotes > Bacteria > Actinomycetota > Curtobacterium)
Derived from the reference map by orthology, which does not show that the pathway is active here.
Class: Metabolism > Energy metabolism

[Reactions]
Succinate + Quinone => Fumarate + Hydroquinone. Quinone + Succinate <=> Hydroquinone + Fumarate (R02164, EC 1.3.5.1). Catalysed by succinate dehydrogenase flavoprotein subunit: C1N91_10720; succinate dehydrogenase iron-sulfur subunit: C1N91_10725; succinate dehydrogenase cytochrome b subunit: sdhC (C1N91_10710); succinate dehydrogenase membrane anchor subunit: sdhD (C1N91_10715).

[Other genes on the map]
C1N91_03650: NADH dehydrogenase FAD-containing subunit [K03885; EC 1.6.5.9]
C1N91_08430: pyridine nucleotide-disulfide oxidoreductase [K03885; EC 1.6.5.9]
C1N91_13170: NADH dehydrogenase FAD-containing subunit [K03885; EC 1.6.5.9]
C1N91_08260: Rieske (2Fe-2S) protein [K03890; EC 7.1.1.8]
C1N91_08255: ubiquinol-cytochrome c reductase cytochrome b subunit [K03891; EC 7.1.1.8]
C1N91_08265: cystathionine beta-lyase [K03889; EC 7.1.1.8]
C1N91_08605: protoheme IX farnesyltransferase [K02257; EC 2.5.1.141]
C1N91_06365: cytochrome c oxidase subunit IV [K27109; EC 7.1.1.9]
C1N91_08270: cytochrome B [K02276; EC 7.1.1.9]
ctaD (C1N91_06360): cytochrome c oxidase subunit I [K02274; EC 7.1.1.9]
coxB (C1N91_06355): cytochrome c oxidase subunit II [K02275; EC 7.1.1.9]
C1N91_08600: heme A synthase [K02259; EC 1.17.99.9]
C1N91_06410: cytochrome ubiquinol oxidase subunit I [K00425; EC 7.1.1.7]
cydB (C1N91_06415): cytochrome d ubiquinol oxidase subunit II [K00426; EC 7.1.1.7]
C1N91_09160: F0F1 ATP synthase subunit alpha [K02111; EC 7.1.2.2, 7.2.2.1]
atpD (C1N91_09150): F0F1 ATP synthase subunit beta [K02112; EC 7.1.2.2, 7.2.2.1]
C1N91_09155: F0F1 ATP synthase subunit gamma [K02115]
C1N91_09165: F0F1 ATP synthase subunit delta [K02113]
C1N91_09145: F0F1 ATP synthase subunit epsilon [K02114]
atpB (C1N91_09180): ATP synthase F0 subunit A [K02108]
C1N91_09170: F0F1 ATP synthase subunit B [K02109]
atpE (C1N91_09175): ATP synthase F0 subunit C [K02110]
C1N91_00675: inorganic diphosphatase [K01507; EC 3.6.1.1]
C1N91_14640: RNA degradosome polyphosphate kinase [K00937; EC 2.7.4.1]

[Modules complete in this genome]
Succinate dehydrogenase, prokaryotes (M00149)
Cytochrome bc1 complex respiratory unit (M00151)
Cytochrome c oxidase, prokaryotes (M00155)
F-type ATPase, prokaryotes and chloroplasts (M00157)
